One subsystem of 322095.118 (emmamglass/ProbioticsAndWomensHealth), a genome-scale metabolic model of Porphyromonas somerae: 7 reactions and 8 genes.
The model file names no subsystems; reactions are grouped by the subsystem or pathway that their identifiers have in BiGG, VMH, KEGG or MetaCyc, so a group may be only a fragment of its pathway.
Gene identifiers with a prefix, such as nib:GU926_05075, appear to be sequence matches in KEGG and can belong to other species.

1. N-Benzoylglycine amidohydrolase, EC 3.5.1.32
   Hippurate + H2O <=> Glycine + Benzoate  (cytosol)
   Genes: nib:GU926_05075

2. 3-Hydroxyadipyl-Coa Dehydrogenase, EC 1.1.1.157, 1.1.1.35
   NAD + (3S)-3-Hydroxyadipyl-CoA <=> NADH + 3-Oxoadipyl-CoA + H+  (cytosol)
   Genes: pah:Poras_0586

3. Succinyl-CoA:acetyl-CoA C-acyltransferase, EC 2.3.1.-, 2.3.1.16, 2.3.1.174
   Acetyl-CoA + Succinyl-CoA <=> 3-Oxoadipyl-CoA + CoA  (cytosol)

4. 2-phenylacetamide amidohydrolase, EC 3.5.1.4
   2-Phenylacetamide + H2O + H+ <=> PACT + NH3  (cytosol)
   Genes: lagg:B0E33_10030

5. Phenylacetate-Coa Ligase, EC 6.2.1.30
   ATP + CoA + PACT => Phenylacetyl-CoA + PPi + AMP + 2 H+  (cytosol)
   Genes: dov:DSCO28_35770 or dba:Dbac_1405 or dalk:DSCA_28400

6. Caffeoyl-CoA O-methyltransferase, EC 2.1.1.104
   Caffeoyl-CoA + S-Adenosyl-L-methionine <=> Feruloyl-CoA + S-Adenosyl-homocysteine + H+  (cytosol)
   Genes: pcag:NCTC12856_00601

7. Phenylalanine Transaminase, EC 2.6.1.1, 2.6.1.5, 2.6.1.57
   Phenylpyruvate + L-Glutamate <=> L-Phenylalanine + 2-Oxoglutarate  (cytosol)
   Genes: mdv:C5Q96_00430

Subsystem: Phenylalanine metabolism